LactisFULLWOGlycolysis (SystemsBioinformatics/ecmtool): Citric Acid Cycle
Organism: an organism or community that the file does not name
4 reactions and 4 genes.
The model file names no subsystems; reactions are grouped by the subsystem or pathway that their identifiers have in BiGG, VMH, KEGG or MetaCyc, so a group may be only a fragment of its pathway.

- Acetyl-CoA + H2O + Oxaloacetate => Citrate + CoA + H+ in the cytosol. Citrate synthase (EC 2.3.3.16, 2.3.3.1, 2.3.3.3), encoded by LLMG_RS03315. Closed in the default model.
- Citrate => Isocitrate in the cytosol. Aconitate hydratase (EC 4.2.1.3), encoded by LLMG_RS03320. Closed in the default model.
- Isocitrate + NADP+ => 2-Oxoglutarate + CO2 + NADPH in the cytosol. Isocitrate dehydrogenase (NADP) (EC 1.1.1.42), encoded by LLMG_RS03325. Closed in the default model.
- FAD + Succinate <=> FADH2 + Fumarate in the cytosol. Succinate dehydrogenase (EC 1.3.5.1), encoded by LLMG_RS01985.